beta-Alanine metabolism, Propanoate metabolism, Carbon fixation pathways in prokaryotes in an organism or community that the file does not name
Subsystem of Automatically generated from KEGG database (eljungqvist/eciGEL), a genome-scale metabolic model of an organism or community that the file does not name. It holds 6 reactions and 3 genes.

1. 3-Hydroxypropionyl-CoA hydro-lyase (R03045_EXP_1), EC 4.2.1.17, 4.2.1.116, 4.2.1.-
   3-Hydroxypropionyl-CoA => H2O + Propenoyl-CoA  (cytosol)
   Genes: IB49_09530
   Note: Included by getKEGGModelForOrganism (using HMMs)

2. 3-Hydroxypropionyl-CoA hydro-lyase (reversible) (R03045_REV_EXP_1), EC 4.2.1.17, 4.2.1.116, 4.2.1.-
   H2O + Propenoyl-CoA => 3-Hydroxypropionyl-CoA  (cytosol)
   Genes: IB49_09530
   Note: Included by getKEGGModelForOrganism (using HMMs)

3. 3-Hydroxypropionyl-CoA hydro-lyase (R03045_EXP_2), EC 4.2.1.17, 4.2.1.116, 4.2.1.-
   3-Hydroxypropionyl-CoA => H2O + Propenoyl-CoA  (cytosol)
   Genes: IB49_18375
   Note: Included by getKEGGModelForOrganism (using HMMs)

4. 3-Hydroxypropionyl-CoA hydro-lyase (reversible) (R03045_REV_EXP_2), EC 4.2.1.17, 4.2.1.116, 4.2.1.-
   H2O + Propenoyl-CoA => 3-Hydroxypropionyl-CoA  (cytosol)
   Genes: IB49_18375
   Note: Included by getKEGGModelForOrganism (using HMMs)

5. 3-Hydroxypropionyl-CoA hydro-lyase (R03045_EXP_3), EC 4.2.1.17, 4.2.1.116, 4.2.1.-
   3-Hydroxypropionyl-CoA => H2O + Propenoyl-CoA  (cytosol)
   Genes: IB49_05315
   Note: Included by getKEGGModelForOrganism (using HMMs)

6. 3-Hydroxypropionyl-CoA hydro-lyase (reversible) (R03045_REV_EXP_3), EC 4.2.1.17, 4.2.1.116, 4.2.1.-
   H2O + Propenoyl-CoA => 3-Hydroxypropionyl-CoA  (cytosol)
   Genes: IB49_05315
   Note: Included by getKEGGModelForOrganism (using HMMs)

Genes: IB49_09530, IB49_18375, IB49_05315